IAI1 (AuReMe/MeneVal): L-tryptophan degradation II (via pyruvate)
Organism: an organism or community that the file does not name
3 reactions and 1 gene.

reaction | equation | compartment | EC | gene rule | PMID
tryptophanase/L-cysteine desulfhydrase, PLP-dependent | L-tryptophan <-> indole + 2-aminoprop-2-enoate | cytosol | - | ECIAI1_3887 | -
RXN-15124 | 2-aminoprop-2-enoate -> 2-iminopropanoate | cytosol | - | - | -
RXN-15127 | 2-iminopropanoate + H2O -> pyruvate + ammonium | cytosol | - | - | -